One subsystem of TBhypo680Balanced (celawson87/reverseEcology), a genome-scale metabolic model of an organism or community that the file does not name: 3 reactions and 2 genes.

1. D-Fructose-1,6-bisphosphate D-glyceraldehyde-3-phosphate-lyase, EC 4.1.2.13
   D-fructose-1,6-bisphosphate <-> Glyceraldehyde3-phosphate + Glycerone-phosphate  (cytoplasm)
   Genes: kb|g.234918.CDS.204 or kb|g.234918.CDS.964

2. D-Fructose 1-phosphate D-glyceraldehyde-3-phosphate-lyase, EC 4.1.2.13
   D-fructose-1-phosphate <-> Glycerone-phosphate + D-Glyceraldehyde  (cytoplasm)
   Genes: kb|g.234918.CDS.204

3. Sedoheptulose 1,7-bisphosphate D-glyceraldehyde-3-phosphate-lyase, EC 4.1.2.13
   Sedoheptulose 1,7-bisphosphate <-> Glycerone-phosphate + D-Erythrose4-phosphate  (cytoplasm)
   Genes: kb|g.234918.CDS.204 or kb|g.234918.CDS.964

Genes: kb|g.234918.CDS.204, kb|g.234918.CDS.964

Subsystem: Hexitol degradation|Calvin-Benson cycle|Formaldehyde assimilation: Ribulose monophosphate pathway|Glycolysis and Gluconeogenesis